Degradation of flavonoids - Burkholderia cenocepacia DDS 22E-1
KEGG pathway bcen00946
Organism: Burkholderia cenocepacia DDS 22E-1 (Prokaryotes > Bacteria > Betaproteobacteria > Burkholderia)
Derived from the reference map by orthology, which does not show that the pathway is active here.
Class: Metabolism > Biosynthesis of other secondary metabolites

Flavonoids are polyphenolic compounds with the C6-C3-C6 skeleton structure. Natural flavonoids, including their O-glycoside and C-glycoside forms, are synthesized as plant secondary metabolites and thus ubiquitously found in foods of plant origin. Because of the potential health benefits of dietary flavonoids, there has been much interest in characterizing the involvement of gut microbiome and identifying key metabolites and their interactions. For example, equol metabolized from soy products is known to have estrogenic activity.

Reactions
* Daidzin => Daidzein. Daidzin + H2O <=> Daidzein + beta-D-Glucose (R13051, EC 3.2.1.21). Catalysed by beta-glucosidase: DM39_3679, DM39_2501.
* Genistin => Genistein. Genistin + H2O <=> Genistein + beta-D-Glucose (R13052, EC 3.2.1.21). Catalysed by beta-glucosidase: DM39_3679, DM39_2501.
* Isoquercitrin => Quercetin. Isoquercitrin + H2O <=> Quercetin + beta-D-Glucose (R13065, EC 3.2.1.21). Catalysed by beta-glucosidase: DM39_3679, DM39_2501.
* Naringenin 7-O-beta-D-glucoside => Naringenin. Naringenin 7-O-beta-D-glucoside + H2O <=> Naringenin + beta-D-Glucose (R13081, EC 3.2.1.21). Catalysed by beta-glucosidase: DM39_3679, DM39_2501.
